Fructose and mannose metabolism in Salmonella enterica subsp enterica serovar Montevideo str 42N
Subsystem of AGORA2 Salmonella enterica subsp enterica serovar Montevideo str 42N, a genome-scale metabolic model of Salmonella enterica subsp enterica serovar Montevideo str 42N, version 2.01. It holds 29 reactions and 58 genes.

1. ATP:D-allose 6-phosphotransferase
   D-Allose + ATP <-> ADP + D-Allose 6-phosphate + H+  (cytosol)
   Genes: WP_000291333.1

2. alpha-D-mannosyl-3-phosphoglycerate phosphohydrolase
   2-(alpha-D-Mannosyl)-3-phosphoglycerate + H2O <-> H+ + 2(alpha-D-Mannosyl)-D-glycerate + phosphate  (cytosol)
   Genes: WP_001562537.1

3. D-Fructose 2-phosphate phosphatase
   beta-D-Fructose 2-phosphate + H2O <-> D-Fructose + H+ + phosphate  (cytosol)
   Genes: WP_000830105.1

4. Hexokinase (D-Fructose:ATP), EC 2.7.1.1, 2.7.1.4
   ATP + D-Fructose -> ADP + D-Fructose 6-phosphate + H+  (cytosol)
   Genes: WP_001219270.1 or SEEM42N_RS34880

5. ADP:D-fructose-6-phosphate 1-phosphotransferase
   ADP + D-Fructose 6-phosphate <-> AMP + D-Fructose 1,6-bisphosphate + H+  (cytosol)
   Genes: SEEM42N_RS24465 or WP_000350272.1 or WP_001528888.1 or SEEM42N_RS37855 or WP_000844725.1

6. mannitol-1-phosphate 5-dehydrogenase, EC 1.1.1.17
   D-Mannitol 1-phosphate + NAD+ <-> D-Fructose 6-phosphate + H+ + NADH  (cytosol)
   Genes: (SEEM42N_RS38350 or WP_031233063.1) or (WP_031233063.1 or SEEM42N_RS38350)

7. Mannose-6-Phosphate Isomerase, EC 5.3.1.8
   D-Mannose 6-phosphate <-> D-Fructose 6-phosphate  (cytosol)
   Genes: SEEM42N_RS36300 or SEEM42N_RS30055 or SEEM42N_RS33405 or WP_001170611.1 or SEEM42N_RS34900

8. sorbitol-6-phosphate dehydrogenase, EC 1.1.1.140
   NAD+ + D-Sorbitol 6-phosphate <-> D-Fructose 6-phosphate + H+ + NADH  (cytosol)
   Genes: SEEM42N_RS40320 or SEEM42N_RS40320

9. Ketohexokinase, EC 2.7.1.3
   ATP + D-Fructose -> ADP + D-Fructose 1-phosphate + H+  (cytosol)
   Genes: SEEM42N_RS24505

10. D-Fructose 1-Phosphate D-Glyceraldehyde-3-Phosphate-Lyase, EC 4.1.2.13
   D-Fructose 1-phosphate <-> Dihydroxyacetone phosphate + D-Glyceraldehyde  (cytosol)
   Genes: SEEM42N_RS27650

11. L-fuculose 1-phosphate aldolase, EC 4.1.2.17
   L-Fuculose 1-phosphate <-> Dihydroxyacetone phosphate + (S)-lactaldehyde  (cytosol)
   Genes: SEEM42N_RS32380 or SEEM42N_RS27085

12. Rhamnulose-1-phosphate aldolase, EC 4.1.2.19
   L-Rhamnulose 1-phosphate <-> Dihydroxyacetone phosphate + (S)-lactaldehyde  (cytosol)
   Genes: WP_001179697.1 or SEEM42N_RS34770

13. Triokinase, EC 2.7.1.28
   ATP + D-Glyceraldehyde -> ADP + Glyceraldehyde 3-phosphate + H+  (cytosol)
   Genes: WP_000706488.1 or SEEM42N_RS25945 or WP_000706331.1 or SEEM42N_RS32455 or WP_001543411.1 or SEEM42N_RS35720

14. xylose isomerase, EC 5.3.1.5
   D-glucose <-> D-Fructose  (cytosol)
   Genes: (WP_000765975.1 or SEEM42N_RS38470 or WP_001149561.1) or (WP_000790034.1 or SEEM42N_RS32700)

15. ATP:erythritol 4-phosphotransferase
   ATP + Erythritol <-> ADP + D-Erythritol 4-phosphate  (cytosol)
   Genes: WP_000136809.1 or SEEM42N_RS34975

16. Fructose-2, 6-Bisphosphate 2-Phosphatase, EC 3.1.3.46
   beta-D-fructofuranose 2,6-bisphosphate(4-) + H2O -> D-Fructose 6-phosphate + phosphate  (cytosol)
   Genes: SEEM42N_RS25795 or SEEM42N_RS28735 or SEEM42N_RS35060

17. L-fucose isomerase, EC 5.3.1.25
   L-fucose <-> L-fuculose  (cytosol)
   Genes: WP_000724126.1 or SEEM42N_RS32370

18. L-fuculokinase, EC 2.7.1.51
   ATP + L-fuculose -> ADP + L-Fuculose 1-phosphate + H+  (cytosol)
   Genes: SEEM42N_RS32365 or WP_000806772.1

19. Fucokinase, EC 2.7.1.52
   ATP + L-fucose -> ADP + L-Fucose 1-phosphate + H+  (cytosol)
   Genes: SEEM42N_RS36780 or WP_000091249.1

20. Hexokinase (D-Mannose:ATP), EC 2.7.1.1, 2.7.1.7
   ATP + D-Mannose -> ADP + H+ + D-Mannose 6-phosphate  (cytosol)

21. Mannose-1-Phosphate Guanylyltransferase (GDP), EC 2.7.7.22
   GDP + H+ + D-Mannose 1-phosphate -> GDP-alpha-D-mannose(2-) + phosphate  (cytosol)
   Genes: (SEEM42N_RS36300 or SEEM42N_RS33405) or (SEEM42N_RS36300 or SEEM42N_RS33405)

22. GDP-D-Mannose Dehydratase, EC 4.2.1.47
   GDP-alpha-D-mannose(2-) -> GDP-4-dehydro-6-deoxy-alpha-D-mannose(2-) + H2O  (cytosol)
   Genes: WP_000048160.1 or SEEM42N_RS36320

23. GDP-L-Fucose Synthase, EC 1.1.1.271
   GDP-4-dehydro-6-deoxy-alpha-D-mannose(2-) + H+ + NADPH -> GDP-L-fucose(2-) + NADP+  (cytosol)
   Genes: SEEM42N_RS36315

24. Alpha-galactosidase (EC 3.2.1.22)
   H2O + mannotriose (beta-1,4) <-> D-Galactose + Melibiose  (cytosol)
   Genes: SEEM42N_RS31795

25. L-rhamnose isomerase, EC 5.3.1.14
   L-Rhamnose <-> L-Rhamnulose  (cytosol)
   Genes: (WP_000211481.1 or SEEM42N_RS34775) or (SEEM42N_RS34775 or WP_000211481.1)

26. rhamnulokinase, EC 2.7.1.5
   ATP + L-Rhamnulose -> ADP + H+ + L-Rhamnulose 1-phosphate  (cytosol)
   Genes: WP_000143975.1 or SEEM42N_RS34780

27. D-Sorbitol Dehydrogenase (D-Fructose Producing), EC 1.1.1.14, 1.1.1.15
   NAD+ + D-glucitol -> D-Fructose + H+ + NADH  (cytosol)

28. salicylaldehyde:NAD+ oxidoreductase
   H2O + NAD+ + Salicylaldehyde <-> 2 H+ + NADH + Salicylic acid, o-Hydroxybenzoic acid  (cytosol)
   Genes: WP_000799940.1 or SEEM42N_RS44205 or WP_001289141.1

29. L-sorbose 1-phosphate reductase, EC 1.1.1.-
   NADPH + L-Sorbose 1-phosphate <-> NADP+ + D-Sorbitol 6-phosphate  (cytosol)
   Genes: WP_000853170.1

Genes: WP_000291333.1, SEEM42N_RS24465, WP_000350272.1, WP_001528888.1, SEEM42N_RS37855, WP_000844725.1, WP_001562537.1, WP_000830105.1, WP_000136809.1, SEEM42N_RS34975, SEEM42N_RS27650, SEEM42N_RS25795, SEEM42N_RS28735, SEEM42N_RS35060, WP_000724126.1, SEEM42N_RS32370, SEEM42N_RS32365, WP_000806772.1, SEEM42N_RS32380, SEEM42N_RS27085, SEEM42N_RS36780, WP_000091249.1, SEEM42N_RS36315, WP_000048160.1, SEEM42N_RS36320, WP_001219270.1, SEEM42N_RS34880, SEEM42N_RS24505, SEEM42N_RS38350, WP_031233063.1, SEEM42N_RS36300, SEEM42N_RS33405, SEEM42N_RS30055, WP_001170611.1, SEEM42N_RS34900, SEEM42N_RS31795, WP_000211481.1, SEEM42N_RS34775, WP_000143975.1, SEEM42N_RS34780, WP_001179697.1, SEEM42N_RS34770, SEEM42N_RS40320, WP_000799940.1, SEEM42N_RS44205, WP_001289141.1, WP_000853170.1, WP_000706488.1, SEEM42N_RS25945, WP_000706331.1, SEEM42N_RS32455, WP_001543411.1, SEEM42N_RS35720, WP_000765975.1, SEEM42N_RS38470, WP_001149561.1, WP_000790034.1, SEEM42N_RS32700